Purine catabolism in Escherichia coli G58 1
Subsystem of AGORA2 Escherichia coli G58 1, a genome-scale metabolic model of Escherichia coli G58 1, version 2.01. It holds 16 reactions and 21 genes.

reaction | equation | compartment | EC | gene rule | PMID
5AIZCDC: 5aizc decarboxylase | 5-amino-1-(5-phospho-D-ribosyl)imidazole-4-carboxylate + H+ => 5-amino-1-(5-phospho-D-ribosyl)imidazole + CO2 | cytosol | 4.1.1.21 | (BE95_RS18360 and BE95_RS18365) or BE95_RS18365 or BE95_RS18360 | -
5HISAH: 5-Hydroxyisourate amidohydrolase | 5-Hydroxyisourate + H2O <=> 5-Hydroxy-2-oxo-4-ureido-2,5-dihydro-1H-imidazole-5-carboxylate + H+ | cytosol | - | BE95_RS15725 or WP_000126534.1 | -
ADA: Adenosine Deaminase | Adenosine + H2O + H+ => Inosine + Ammonium | cytosol | 3.5.4.4 | BE95_RS13090 or WP_000567490.1 | -
PUNP5: Purine-Nucleoside Phosphorylase (Inosine) | Inosine + phosphate <=> Hypoxanthine + alpha-D-Ribose 1-phosphate | cytosol | 2.4.2.1, 2.4.2.15 | BE95_RS21015 or BE95_RS09555 or (WP_000224877.1 or WP_000084573.1) | -
PUNP6: Purine-Nucleoside Phosphorylase (Deoxyinosine) | Deoxyinosine + phosphate <=> 2-Deoxy-D-ribose 1-phosphate + Hypoxanthine | cytosol | 2.4.2.1, 2.4.2.4 | BE95_RS21015 or BE95_RS09555 or (WP_000084573.1 or WP_000224877.1) | -
PUNP2: Purine-Nucleoside Phosphorylase (Deoxyadenosine) | 2-deoxyadenosine + phosphate <=> 2-Deoxy-D-ribose 1-phosphate + Adenine | cytosol | 2.4.2.1 | BE95_RS21015 or BE95_RS09555 or (WP_000224877.1 or WP_000084573.1) | -
PUNP4: Purine-Nucleoside Phosphorylase (Deoxyguanosine) | Deoxyguanosine + phosphate <=> 2-Deoxy-D-ribose 1-phosphate + Guanine | cytosol | 2.4.2.1, 2.4.2.4 | BE95_RS21015 or BE95_RS09555 or (WP_000084573.1 or WP_000224877.1) | -
GUAD: Guanine Deaminase | Guanine + H2O + H+ => Ammonium + Xanthine | cytosol | 3.5.4.3 | (WP_001336279.1 or BE95_RS07385) or (BE95_RS13090 or WP_000567490.1) | -
XPPTr: Xanthine phosphoribosyltransferase, reversible | Diphosphate + Xanthosine 5-phosphate <=> 5-Phospho-alpha-D-ribose 1-diphosphate + Xanthine | cytosol | 2.4.2.22, 2.4.2.8 | BE95_RS20340 or BE95_RS19675 or WP_001291990.1 | -
r0502: Xanthine:NAD+ Oxidoreductase | H2O + NAD+ + Xanthine => H+ + NADH + Urate | cytosol | 1.17.1.4 | BE95_RS19455 or (BE95_RS07460 and BE95_RS07465 and unknown gene) | -
PUNP3: Purine-Nucleoside Phosphorylase (Guanosine) | Guanosine + phosphate <=> Guanine + alpha-D-Ribose 1-phosphate | cytosol | 2.4.2.1, 2.4.2.15 | BE95_RS21015 or BE95_RS09555 or (WP_000224877.1 or WP_000084573.1) | -
PNSDOPRT: Purine nucleoside:orthophosphate ribosyltransferase | Nebularine + phosphate <=> Purine + alpha-D-Ribose 1-phosphate | cytosol | - | WP_000224877.1 or WP_000084573.1 | -
ADNUC: adenosine hydrolase | Adenosine + H2O => Adenine + D-ribose | cytosol | 3.2.2.8 | BE95_RS20795 | -
ALLTN: allantoinase | Allantoin + H2O => allantoate + H+ | cytosol | 3.5.2.5 | BE95_RS18410 | -
URDGLYCD: ureidoglycolate dehydrogenase | NAD+ + (-)-Ureidoglycolate => H+ + NADH + Oxalureate | cytosol | 1.1.1.154 | BE95_RS18385 or BE95_RS18385 | -
URDGLYCR: (S)-urdglyc[c]:nad[c]P+ oxidoreductase | NADP+ + (-)-Ureidoglycolate <=> H+ + NADPH + Oxalureate | cytosol | 1.1.1.154 | BE95_RS18385 or BE95_RS18385 | -

Genes: BE95_RS18360, BE95_RS18365, BE95_RS15725, WP_000126534.1, BE95_RS13090, WP_000567490.1, BE95_RS20795, BE95_RS18410, WP_001336279.1, BE95_RS07385, WP_000224877.1, WP_000084573.1, BE95_RS21015, BE95_RS09555, BE95_RS18385, BE95_RS20340, BE95_RS19675, WP_001291990.1, BE95_RS19455, BE95_RS07460, BE95_RS07465